1_BLASTP (AuReMe/MeneVal): L-arginine biosynthesis I (via L-ornithine)
Organism: an organism or community that the file does not name
8 reactions and 11 genes.
The model file names no subsystems; reactions are grouped by the subsystem or pathway that their identifiers have in BiGG, VMH, KEGG or MetaCyc, so a group may be only a fragment of its pathway.

1. Acetylornithine deacetylase (ACETYLORNDEACET-RXN)
   H2O + N-acetyl-L-ornithine → acetate + L-ornithine  (cytosol)
   Genes: c4916

2. Acetylornithine aminotransferase (ACETYLORNTRANSAM-RXN)
   N-acetyl-L-ornithine + 2-oxoglutarate ⇌ L-glutamate + N-acetyl-L-glutamate 5-semialdehyde  (cytosol)
   Genes: (c2148) or (c4134)

3. N-acetyl-gamma-glutamyl-phosphate reductase (N-ACETYLGLUTPREDUCT-RXN)
   N-acetyl-L-glutamate 5-semialdehyde + NADP+ + phosphate ⇌ N-acetylglutamyl-phosphate + H+ + NADPH  (cytosol)
   Genes: c4917

4. Acetylglutamate kinase (ACETYLGLUTKIN-RXN)
   N-acetyl-L-glutamate + ATP ⇌ ADP + N-acetylglutamyl-phosphate  (cytosol)
   Genes: c4918

5. Amino-acid acetyltransferase (N-ACETYLTRANSFER-RXN)
   acetyl-CoA + L-glutamate ⇌ N-acetyl-L-glutamate + H+ + coenzyme A  (cytosol)
   Genes: c3412

6. Argininosuccinate synthase (ARGSUCCINSYN-RXN)
   L-aspartate + ATP + L-citrulline → diphosphate + L-arginino-succinate + AMP + H+  (cytosol)
   Genes: c3929

7. Argininosuccinate lyase (ARGSUCCINLYA-RXN)
   L-arginino-succinate ⇌ L-arginine + fumarate  (cytosol)
   Genes: (c4990) or (c4919)

8. Carbamoyl-phosphate synthase (CARBPSYN-RXN)
   hydrogencarbonate + L-glutamine + 2 ATP + H2O → carbamoyl phosphate + 2 ADP + L-glutamate + phosphate + 2 H+  (cytosol)
   Genes: (c0040) or (c0041)